Riboflavin metabolism in an organism or community that the file does not name
Subsystem of SRR9205555.asm1 (Gibbons-Lab/2021_microbiome_course_data), a genome-scale metabolic model of an organism or community that the file does not name. It holds 3 reactions and 4 genes.
The model file names no subsystems; reactions are grouped by the subsystem or pathway that their identifiers have in BiGG, VMH, KEGG or MetaCyc, so a group may be only a fragment of its pathway.

- FMN C17H19N4O9P + H2O -> Phosphate + Riboflavin C17H20N4O6 in the cytosol. Acid phosphatase (FMN) (EC 3.1.3.102, 3.1.3.2), encoded by k141_68_8 or k141_77_222.
- GTP + 3 H2O -> 2 5 Diamino 6 hydroxy 4 5 phosphoribosylamino pyrimidine + Formate + 2 H+ + Diphosphate in the cytosol. GTP cyclohydrolase II, encoded by k141_397_7.
- 2 5 Diamino 6 hydroxy 4 5 phosphoribosylamino pyrimidine + H2O + H+ -> 5-Amino-6-(5'-phosphoribosylamino)uracil + Ammonium in the cytosol. Diaminohydroxyphosphoribosylaminopyrimidine deaminase, encoded by k141_413_374.

Genes: k141_68_8, k141_77_222, k141_413_374, k141_397_7